SRR9275431.asm1 (Gibbons-Lab/2021_microbiome_course_data): Lysine biosynthesis
Organism: an organism or community that the file does not name
5 reactions and 4 genes.
The model file names no subsystems; reactions are grouped by the subsystem or pathway that their identifiers have in BiGG, VMH, KEGG or MetaCyc, so a group may be only a fragment of its pathway.

reaction | equation | compartment | EC | gene rule | PMID
Dihydrodipicolinate reductase (NADH) reversible | 2,3-Dihydrodipicolinate + H+ + NADH -> NAD+ + 2,3,4,5-Tetrahydrodipicolinate | cytosol | 1.3.1.26 | k141_105_120 | -
L-2,3,4,5-tetrahydrodipicolinate N2-acetyltransferase | Acetyl-CoA + H2O + 2,3,4,5-Tetrahydrodipicolinate <-> CoA + N-Acetyl-L-2-amino-6-oxopimelate | cytosol | 2.3.1.-, 2.3.1.89 | k141_127_95 | -
E N-acetyl-L,L-diaminopimelate aminotransferase | L-Glutamate + N-Acetyl-L-2-amino-6-oxopimelate <-> 2-Oxoglutarate + N6-Acetyl-LL-2,6-diaminoheptanedioate | cytosol | 2.6.1.- | k141_70_39 | -
AACT | Acetyl-CoA + 2-Oxoglutarate + H2O + 2 H+ <-> CoA + 2 Hydroxybutane 1 2 4 tricarboxylate C7H7O7 | cytosol | - | k141_131_3 | -
HICITD | Homoisocitrate C7H7O7 + NAD+ <-> 2 Oxoadipate + CO2 + 3 H+ + NADH | cytosol | - | k141_131_3 | -

Genes: k141_131_3, k141_70_39, k141_105_120, k141_127_95